Exchange and demand reactions in Paucilactobacillus suebicus DSM 5007 = KCTC 3549
Subsystem of Lactobacillus suebicus DSM 5007 = KCTC 3549 (Tjmoutinho/Lactobacillus), a genome-scale metabolic model of Paucilactobacillus suebicus DSM 5007 = KCTC 3549. It holds 80 reactions.

Boundary reactions, extracellular, both ways: H+; L-methionine R-oxide; Pb; Glycine; Salicin; Cd2+; GLUM; D-Fructose; H2O; L-Glutamate; Na+; Cu2+; L-Arabinose; D-Mannitol; GLCN; NH3; Fe2+; Maltose; Nicotinamide ribonucleotide; Glycerol; Phosphate; L-Methionine; Choline sulfate; Zn2+; Choline; Sucrose; Dulcose; D-Serine; L-Serine; Xylose; D-Methionine; N-Acetyl-D-glucosamine; Butyro-betaine; Ursin; XAN; Allantoin; Riboflavin; Sorbitol; D-Alanine; Galactose; Cytosine; Mg; D-Mannose; Thiamin; L-Lysine; BET; fe3; Mn2+; Co2+; ARSENOBETAINE; L-Methionine S-oxide; Cl-; Hg2+; D-Glucose; TRHL; HYXN; crotonobetaine; BIOT; O2; Uracil; L-Glutamine; K+; CO2; H2S2O3; Heme; Menaquinone 7; ocdca; Dephospho-CoA; L-Tyrosine; L-Tryptophan; Spermidine; Ca2+; CoA; L-Isoleucine; L-Phenylalanine; Oxidized glutathione; Sulfate; Lanosterol; Folate.

Boundary reactions, cytosol, both ways: Biomass.